Published model AraGEM: Butanoate metabolism
Organism: Arabidopsis thaliana
6 reactions and 6 genes.
The model file names no subsystems; reactions are grouped by the subsystem or pathway that their identifiers have in BiGG, VMH, KEGG or MetaCyc, so a group may be only a fragment of its pathway.

1. D-lactate dehydrogenase (D-LCR) (DLD) family
   H+_c + NADH + (R)-Acetoin → NAD+ + (R,R)-Butane-2,3-diol  (cytosol)
   Genes: AT5G06580

2. aldehyde dehydrogenase, mitochondrial (ALDH3)
   3-Butyn-1-al + H2O_c + NAD+ → 3-Butynoate + NADH  (cytosol)
   Genes: ALDH2B7 or ALDH7B4 or ALDH2B4 or ALDH3I1

3. poly(R)-hydroxyalkanoic acid synthase, class I;Acyltransferases
   (R)-3-Hydroxybutanoyl-CoA → CoA_c + Poly-beta-hydroxybutyrate  (cytosol)
   Genes: CTF7

4. poly(R)-hydroxyalkanoic acid synthase, class I;Acyltransferases
   (R)-3-Hydroxybutanoyl-CoA → CoA_m + Poly-beta-hydroxybutyrate  (mitochondrion)
   Genes: CTF7

5. poly(R)-hydroxyalkanoic acid synthase, class I;Acyltransferases
   (R)-3-Hydroxybutanoyl-CoA → CoA + Poly-beta-hydroxybutyrate  (plastid)
   Genes: CTF7

6. poly(R)-hydroxyalkanoic acid synthase, class I;Acyltransferases
   (R)-3-Hydroxybutanoyl-CoA → CoA_x + Poly-beta-hydroxybutyrate  (peroxisome)
   Genes: CTF7